One subsystem of KBase model GCF_000238215.1, a genome-scale metabolic model of Tannerella forsythia 92A2: 13 reactions and 8 genes.
The model file names no subsystems; reactions are grouped by the subsystem or pathway that their identifiers have in BiGG, VMH, KEGG or MetaCyc, so a group may be only a fragment of its pathway.

1. dimethyallyl diphosphate:NADP+ oxidoreductase, EC 1.17.1.2
   NADPH + H+ + 1-Hydroxy-2-methyl-2-butenyl 4-diphosphate => H2O + NADP + DMAPP  (cytosol)
   Genes: BFO_RS04155

2. Dimethylallyl-diphosphate:isopentenyl-diphosphate, EC 2.5.1.1
   Isopentenyldiphosphate + DMAPP => PPi + H+ + Geranyldiphosphate  (cytosol)
   Genes: BFO_RS04175

3. Geranyl-diphosphate:isopentenyl-diphosphate geranyltrans-transferase, EC 2.5.1.10
   Isopentenyldiphosphate + Geranyldiphosphate => PPi + H+ + Farnesyldiphosphate  (cytosol)
   Genes: BFO_RS04175

4. trans,trans-Farnesyl-diphosphate:isopentenyl-diphosphate farnesyltranstransferase, EC 2.5.1.29
   Isopentenyldiphosphate + Farnesyldiphosphate => PPi + H+ + Geranylgeranyl diphosphate  (cytosol)
   Genes: BFO_RS04175

5. Undecaprenyl diphosphate synthase, EC 2.5.1.31
   8 Isopentenyldiphosphate + Farnesyldiphosphate <=> 8 PPi + 8 H+ + Bactoprenyl diphosphate  (cytosol)
   Genes: BFO_RS04380 and BFO_RS06280

6. (2E,6E)-farnesyl-diphosphate:isopentenyl-diphosphate farnesyltranstransferase (adding 3 isopentenyl units), EC 2.5.1.83
   3 Isopentenyldiphosphate + Farnesyldiphosphate => 3 PPi + 3 H+ + all-trans-Hexaprenyl diphosphate  (cytosol)

7. 1-Deoxy-D-xylulose-5-phosphate isomeroreductase, EC 1.1.1.267
   NADP + 2-C-methyl-D-erythritol4-phosphate <=> NADPH + H+ + 1-deoxy-D-xylulose5-phosphate  (cytosol)
   Genes: BFO_RS08850

8. 1-hydroxy-2-methyl-2-(E)-butenyl 4-diphosphate reductase (dmpp), EC 1.17.1.2
   NADH + H+ + 1-Hydroxy-2-methyl-2-butenyl 4-diphosphate => H2O + NAD + DMAPP  (cytosol)
   Genes: BFO_RS04155

9. isopentenyl-diphosphate:NAD+ oxidoreductase, EC 1.17.1.2
   NADH + H+ + 1-Hydroxy-2-methyl-2-butenyl 4-diphosphate => H2O + NAD + Isopentenyldiphosphate  (cytosol)
   Genes: BFO_RS04155

10. CTP: 2-C-Methyl-D-erythritol 4-phosphate cytidylyltransferase, EC 2.7.7.60
   CTP + 2-C-methyl-D-erythritol4-phosphate <=> PPi + 4--cytidine5-diphospho-2-C-methyl-D-erythritol  (cytosol)
   Genes: BFO_RS10045

11. ATP:4-(Cytidine 5'-diphospho)-2-C-methyl-D-erythritol 2-phosphotransferase, EC 2.7.1.148
   ATP + 4--cytidine5-diphospho-2-C-methyl-D-erythritol <=> ADP + H+ + 2-phospho-4--cytidine5-diphospho-2-C-methyl-D-erythritol  (cytosol)
   Genes: ispE

12. 2-Phospho-4-(cytidine 5'-diphospho)-2-C-methyl-D-erythritol CMP-lyase (cyclizing), EC 4.6.1.12
   2-phospho-4--cytidine5-diphospho-2-C-methyl-D-erythritol <=> CMP + 2-C-methyl-D-erythritol2-4-cyclodiphosphate  (cytosol)
   Genes: ispF

13. isopentenyl-diphosphate:NAD(P)+ oxidoreductase, EC 1.17.1.2
   NADPH + H+ + 1-Hydroxy-2-methyl-2-butenyl 4-diphosphate => H2O + NADP + Isopentenyldiphosphate  (cytosol)
   Genes: BFO_RS04155

Genes: BFO_RS04155, BFO_RS04175, BFO_RS08850, ispF, ispE, BFO_RS10045, BFO_RS04380, BFO_RS06280

Subsystem: Terpenoid backbone biosynthesis